Fructose and mannose metabolism in Staphylococcus aureus M0350
Subsystem of AGORA2 Staphylococcus aureus M0350, a genome-scale metabolic model of Staphylococcus aureus M0350, version 2.01. It holds 6 reactions and 6 genes.

reaction | equation | compartment | EC | gene rule | PMID
D-Fructose 1-Phosphate D-Glyceraldehyde-3-Phosphate-Lyase | D-Fructose 1-phosphate <-> Dihydroxyacetone phosphate + D-Glyceraldehyde | cytosol | 4.1.2.13 | UGU_RS17705 | -
Hexokinase (D-Mannose:ATP) | ATP + D-Mannose -> ADP + H+ + D-Mannose 6-phosphate | cytosol | 2.7.1.1, 2.7.1.7 | - | -
Mannose-6-Phosphate Isomerase | D-Mannose 6-phosphate <-> D-Fructose 6-phosphate | cytosol | 5.3.1.8 | UGU_RS06635 or UGU_RS17795 | -
mannitol-1-phosphate 5-dehydrogenase | D-Mannitol 1-phosphate + NAD+ <-> D-Fructose 6-phosphate + H+ + NADH | cytosol | 1.1.1.17 | UGU_RS04250 | -
Phosphomannomutase | D-Mannose 1-phosphate <-> D-Mannose 6-phosphate | cytosol | 5.4.2.8 | UGU_RS05890 | -
Hexokinase (D-Fructose:ATP) | ATP + D-Fructose -> ADP + D-Fructose 6-phosphate + H+ | cytosol | 2.7.1.1, 2.7.1.4 | UGU_RS17270 | -

Genes: UGU_RS17705, UGU_RS17270, UGU_RS04250, UGU_RS06635, UGU_RS17795, UGU_RS05890